# Glutathione Metabolism III (SMP0531626)

Organism: Escherichia coli O6:H1 (strain CFT073 / ATCC 700928 / UPEC)
Category: Metabolite Pathway / Metabolic
Propagated by homology from SMP0002032

## Summary
The biosynthesis of glutathione starts with the introduction of L-glutamic acid through either a glutamate:sodium symporter, glutamate / aspartate : H+ symporter GltP or a glutamate / aspartate ABC transporter. Once in the cytoplasm, L-glutamice acid reacts with L-cysteine through an ATP glutamate-cysteine ligase resulting in gamma-glutamylcysteine. This compound reacts which Glycine through an ATP driven glutathione synthetase thus catabolizing Glutathione. This compound is metabolized through a spontaneous reaction with an oxidized glutaredoxin resulting in a reduced glutaredoxin and an oxidized glutathione. This compound is reduced by a NADPH glutathione reductase resulting in a glutathione.

## References
PMID 2872655, PMID 9205837, PMID 9278503, PMID 7798255, PMID 9097039, PMID 16738553, PMID 6393055, PMID 3521741, PMID 8041620, PMID 8905232